SRR9274695.asm1 (Gibbons-Lab/2021_microbiome_course_data): Valine, leucine, and isoleucine metabolism
Organism: an organism or community that the file does not name
22 reactions and 23 genes.
The model file names no subsystems; reactions are grouped by the subsystem or pathway that their identifiers have in BiGG, VMH, KEGG or MetaCyc, so a group may be only a fragment of its pathway.

1. L 3 aminoisobutyrate transaminase
   L-Alanine + (S)-Methylmalonate semialdehyde <=> L-3-Amino-isobutanoate + Pyruvate  (cytosol)
   Genes: k141_337_123

2. 2-aceto-2-hydroxybutanoate synthase, EC 2.2.1.6
   2-Oxobutanoate + H+ + Pyruvate => (S)-2-Aceto-2-hydroxybutanoate + CO2  (cytosol)
   Genes: k141_171_58 or k141_334_32 or k141_55_15 or (k141_171_58 and k141_351_3) or (k141_334_32 and k141_351_3)

3. Ketol-acid reductoisomerase (2-Acetolactate), EC 1.1.1.86
   (S)-2-Aceto-2-hydroxybutanoate + H+ + NADPH <=> (R)-2,3-Dihydroxy-3-methylpentanoate + NADP+  (cytosol)
   Genes: k141_171_55

4. Dihydroxy-acid dehydratase (2,3-dihydroxy-3-methylpentanoate), EC 4.2.1.9
   (R)-2,3-Dihydroxy-3-methylpentanoate => (S)-3-Methyl-2-oxopentanoate + H2O  (cytosol)
   Genes: k141_171_59

5. Isoleucine transaminase, EC 2.6.1.42
   2-Oxoglutarate + L-Isoleucine <=> (S)-3-Methyl-2-oxopentanoate + L-Glutamate  (cytosol)
   Genes: k141_264_18

6. Leucine transaminase, EC 2.6.1.42, 2.6.1.6, 2.6.1.67
   2-Oxoglutarate + L-Leucine <=> 4-Methyl-2-oxopentanoate + L-Glutamate  (cytosol)
   Genes: k141_264_18

7. Leucine transaminase (irreversible), EC 2.6.1.42, 2.6.1.6, 2.6.1.67
   4-Methyl-2-oxopentanoate + L-Glutamate => 2-Oxoglutarate + L-Leucine  (cytosol)
   Genes: k141_264_52

8. Valine transaminase, EC 2.6.1.42, 2.6.1.6
   2-Oxoglutarate + L-Valine <=> 3-Methyl-2-oxobutanoate + L-Glutamate  (cytosol)
   Genes: k141_206_39 or k141_264_18

9. 2-isopropylmalate synthase, EC 2.3.3.13
   3-Methyl-2-oxobutanoate + Acetyl-CoA + H2O => 3-Carboxy-3-hydroxy-4-methylpentanoate + CoA + H+  (cytosol)
   Genes: k141_334_61 or k141_334_64

10. 2-isopropylmalate hydratase, EC 4.2.1.33
   2-Isopropylmaleate + H2O <=> 3-Carboxy-3-hydroxy-4-methylpentanoate  (cytosol)
   Genes: k141_334_62 or k141_334_63 or (k141_334_62 and k141_334_63)

11. Valine-pyruvate aminotransferase, EC 2.6.1.66
   3-Methyl-2-oxobutanoate + L-Alanine <=> Pyruvate + L-Valine  (cytosol)
   Genes: k141_102_43 or k141_22_40

12. Acetolactate synthase, EC 2.2.1.6
   H+ + 2 Pyruvate => (S)-2-Acetolactate + CO2  (cytosol)
   Genes: k141_171_58 or k141_334_32 or k141_55_15 or (k141_171_58 and k141_351_3) or (k141_334_32 and k141_351_3)

13. Ketol-acid reductoisomerase (2,3-dihydroxy-3-methylbutanoate), EC 1.1.1.383, 1.1.1.86
   (R)-2,3-Dihydroxy-3-methylbutanoate + NADP+ <=> (S)-2-Acetolactate + H+ + NADPH  (cytosol)
   Genes: k141_171_55

14. Dihydroxy-acid dehydratase (2,3-dihydroxy-3-methylbutanoate), EC 4.2.1.9
   (R)-2,3-Dihydroxy-3-methylbutanoate => 3-Methyl-2-oxobutanoate + H2O  (cytosol)
   Genes: k141_171_59

15. IBHH
   2 methylbutyraldehyde + NADH <=> H+ + Isobutanol + NAD+  (cytosol)
   Genes: k141_45_57

16. 3-isopropylmalate dehydrogenase, EC 1.1.1.85
   3-Carboxy-2-hydroxy-4-methylpentanoate + NAD+ => 3-Carboxy-4-methyl-2-oxopentanoate + H+ + NADH  (cytosol)
   Genes: k141_171_51 or k141_334_60

17. 2-Oxo-4-methyl-3-carboxypentanoate decarboxylation, EC 1.1.1.85
   3-Carboxy-4-methyl-2-oxopentanoate + H+ => 4-Methyl-2-oxopentanoate + CO2  (cytosol)
   Genes: k141_171_51 or k141_334_60 (can also be spontaneous)

18. 3-isopropylmalate dehydratase, EC 4.2.1.33
   3-Carboxy-2-hydroxy-4-methylpentanoate <=> 2-Isopropylmaleate + H2O  (cytosol)
   Genes: k141_334_62 or k141_334_63 or (k141_334_62 and k141_334_63)

19. Isovaleryl CoA synthetase
   3-Methylbutanoic acid + ATP + CoA => AMP + Isovaleryl-CoA + Diphosphate  (cytosol)
   Genes: k141_143_19

20. MB2CFO
   FAD + 2-methylbutanoyl-CoA => Trans-2-Methylbut-2-enoyl-CoA + FADH2 + 4 H+  (cytosol)
   Genes: k141_334_21

21. L-threonine deaminase, EC 4.3.1.19
   L-Threonine => 2-Oxobutanoate + Ammonium  (cytosol)
   Genes: k141_111_36 or k141_171_58 or k141_55_5

22. Isoleucine biosynthesi step i
   2-Oxobutanoate + Hydroxy ethyl Thiamin diphosphate => (S)-2-Aceto-2-hydroxybutanoate + Thiamine diphosphate  (cytosol)
   Genes: k141_171_58

Genes: k141_337_123, k141_171_58, k141_334_32, k141_55_15, k141_351_3, k141_171_59, k141_45_57, k141_264_18, k141_171_51, k141_334_60, k141_334_62, k141_334_63, k141_334_61, k141_334_64, k141_143_19, k141_171_55, k141_264_52, k141_334_21, k141_111_36, k141_55_5, k141_206_39, k141_102_43, k141_22_40